Glutathione metabolism in Cutibacterium acnes subsp. defendens ATCC 11828
Subsystem of 1091045.3 (emmamglass/PATHGENN), a genome-scale metabolic model of Cutibacterium acnes subsp. defendens ATCC 11828. It holds 5 reactions and 7 genes.
The model file names no subsystems; reactions are grouped by the subsystem or pathway that their identifiers have in BiGG, VMH, KEGG or MetaCyc, so a group may be only a fragment of its pathway.
Identifiers like tgr:Tgr7_0127 are KEGG genes, often of other species, which seem to stand in for this genome's matching genes.

1. Glutathione Reductase (Nadph), EC 1.6.4.2, 1.8.1.7
   Oxidized glutathione + NADPH + H+ <-> 2 GSH + NADP  (cytosol)
   Genes: tgr:Tgr7_0127 or llm:llmg_2331

2. Cytosol Aminopeptidase, EC 3.4.11.1, 3.4.11.2, 3.4.11.23
   R-S-Cysteinylglycine + H2O <-> R-S-Alanine + Glycine  (cytosol)
   Genes: pad:TIIST44_00945 or pad:TIIST44_02675 or pad:TIIST44_10985

3. L-cysteinylglycine dipeptidase, EC 3.4.11.1, 3.4.11.2, 3.4.11.23
   Cys-Gly + H2O <-> Glycine + L-Cysteine  (cytosol)
   Genes: pad:TIIST44_00945 or pad:TIIST44_02675 or pad:TIIST44_10985

4. Isocitrate Dehydrogenase (Nadp+), EC 1.1.1.42
   NADP + Isocitrate -> NADPH + CO2 + 2-Oxoglutarate  (cytosol)
   Genes: pad:TIIST44_01510

5. S-adenosylmethioninamine:cadaverine 3-aminopropyltransferase, EC 2.5.1.16
   Cadaverine + S-Adenosylmethioninamine <-> Aminopropylcadaverine + H+ + 5-Methylthioadenosine  (cytosol)
   Genes: odi:ODI_R0484